One subsystem of SRR9274623.asm1 (Gibbons-Lab/2021_microbiome_course_data), a genome-scale metabolic model of an organism or community that the file does not name: 3 reactions and 4 genes.
The model file names no subsystems; reactions are grouped by the subsystem or pathway that their identifiers have in BiGG, VMH, KEGG or MetaCyc, so a group may be only a fragment of its pathway.

reaction | equation | compartment | EC | gene rule | PMID
Phosphoribosylamine---glycine ligase | ATP + Glycine + 5-Phospho-beta-D-ribosylamine <=> ADP + N1-(5-Phospho-D-ribosyl)glycinamide + H+ + Phosphate | cytosol | 6.3.4.13 | k141_14_157 | -
Phosphoribosylformylglycinamidine cyclo-ligase | ATP + 2-(Formamido)-N1-(5-phospho-D-ribosyl)acetamidine => ADP + 5-amino-1-(5-phospho-D-ribosyl)imidazole + Phosphate + H+ | cytosol | 6.3.3.1 | k141_14_156 | -
Phosphoribosylaminoimidazole carboxylase  ATP dependent | 5-amino-1-(5-phospho-D-ribosyl)imidazole + ATP + CO2 + H2O => 5-amino-1-(5-phospho-D-ribosyl)imidazole-4-carboxylate + ADP + 2 H+ + Phosphate | cytosol | - | k141_14_160 and k141_14_161 | -

Subsystem: Purine metabolism (De novo)